Peptidoglycan biosynthesis in Staphylococcus aureus (strain MRSA ST398 / isolate S0385)
Subsystem of Path2Models BMID000000142353, a genome-scale metabolic model of Staphylococcus aureus (strain MRSA ST398 / isolate S0385). It holds 17 reactions and 14 genes.
The model assigns no subsystems; reactions are grouped by the KEGG pathway of their KEGG reaction, so a group may be only a fragment of its pathway. Arrows are two-way because the pipeline did not curate directions.

1. UDP-N-acetylmuramoyl-L-alanyl-D-glutamyl-meso-2,6-diaminoheptanedioate:D-alanyl-D-alanine ligase(ADP-forming), EC 6.3.2.10, 6.3.2.15
   H(+) + UDP-N-acetylmuramoyl-L-alanyl-D-glutamyl-6-carboxy-L-lysyl-D-alanyl-D-alanine + ADP + phosphate ⇌ UDP-N-acetylmuramoyl-L-alanyl-D-gamma-glutamyl-meso-2,6-diaminoheptanedioate(4-) + ATP + D-alanyl-D-alanine  (intracellular)
   Genes: SAPIG2123

2. D-alanine:D-alanine ligase (ADP-forming), EC 6.3.2.4
   H(+) + D-alanyl-D-alanine + ADP + phosphate ⇌ 2 D-alanine zwitterion + ATP  (intracellular)
   Genes: SAPIG2124

3. UDP-N-acetylmuramoyl-L-alanyl-D-glutamyl-L-lysine:alanyl-D-alanine ligase (ADP-forming), EC 6.3.2.10
   H(+) + ADP + UDP-N-acetyl-alpha-D-muramoyl-L-alanyl-gamma-D-glutamyl-L-lysyl-D-alanyl-D-alanine + phosphate ⇌ ATP + D-alanyl-D-alanine + UDP-N-acetylmuramoyl-L-alanyl-D-gamma-glutamyl-L-lysine(3-)  (intracellular)
   Genes: SAPIG2123

4. UDP-N-acetylmuramoyl-L-alanyl-D-glutamate:L-lysine gamma-ligase (ADP-forming), EC 6.3.2.7
   H(+) + ADP + UDP-N-acetylmuramoyl-L-alanyl-D-gamma-glutamyl-L-lysine(3-) + phosphate ⇌ ATP + L-lysinium(1+) + UDP-N-acetylmuramoyl-L-alanyl-D-glutamate(4-)  (intracellular)
   Genes: SAPIG1014

5. UDP-N-acetylmuramoyl-L-alanine:D-glutamate ligase(ADP-forming), EC 6.3.2.9
   H(+) + ADP + phosphate + UDP-N-acetylmuramoyl-L-alanyl-D-glutamate(4-) ⇌ UDP-N-acetylmuramoyl-L-alaninate(3-) + ATP + D-glutamate  (intracellular)
   Genes: SAPIG1180

6. UDP-N-acetylmuramate:L-alanine ligase (ADP-forming), EC 6.3.2.8
   H(+) + UDP-N-acetylmuramoyl-L-alaninate(3-) + ADP + phosphate ⇌ ATP + L-alanine zwitterion + UDP-N-acetyl-alpha-D-muramate  (intracellular)
   Genes: SAPIG1793

7. UDP-N-acetylmuramate:NADP+ oxidoreductase, EC 1.1.1.158
   H(+) + NADH(2-) + UDP-N-acetyl-3-O-(1-carboxylatovinyl)-alpha-D-glucosamine ⇌ UDP-N-acetyl-alpha-D-muramate + NAD(+)  (intracellular)
   Genes: SAPIG0814

8. UDP-N-acetylmuramate:NADP+ oxidoreductase, EC 1.1.1.158
   H(+) + UDP-N-acetyl-3-O-(1-carboxylatovinyl)-alpha-D-glucosamine + NADPH ⇌ NADP(+) + UDP-N-acetyl-alpha-D-muramate  (intracellular)
   Genes: SAPIG0814

9. undecaprenyl-diphosphate phosphohydrolase, EC 3.6.1.27
   H2O + Undecaprenyl diphosphate ⇌ H(+) + ditrans,octacis-undecaprenyl phosphate + phosphate  (intracellular)
   Genes: SAPIG0761

10. UDPMurAc(oyl-L-Ala-D-gamma-Glu-L-Lys-D-Ala-D-Ala):undecaprenyl-phosphate phospho-N-acetylmuramoyl-pentapeptide-transferase, EC 2.7.8.13
   undecaprenyldiphosphonato-N-acetylmuramoyl-L-alanyl-D-gamma-glutamyl-L-lysyl-D-alanyl-D-alanine + UMP(2-) ⇌ UDP-N-acetyl-alpha-D-muramoyl-L-alanyl-gamma-D-glutamyl-L-lysyl-D-alanyl-D-alanine + ditrans,octacis-undecaprenyl phosphate  (intracellular)
   Genes: SAPIG1179

11. UDP-N-acetylmuramoyl-L-alanyl-gamma-D-glutamyl-meso-2,6-diaminopimeloyl-D-alanyl-D-alanine:undecaprenyl-phosphate phospho-N-acetylmuramoyl-pentapeptide-transferase, EC 2.7.8.13
   UDP-N-acetylmuramoyl-L-alanyl-D-glutamyl-6-carboxy-L-lysyl-D-alanyl-D-alanine + ditrans,octacis-undecaprenyl phosphate ⇌ N-acetylmuramoyl-L-alanyl-D-glutamyl-meso-2,6-diaminopimelyl-D-alanyl-D-alanine-diphosphoundecaprenol + UMP(2-)  (intracellular)
   Genes: SAPIG1179

12. UDP-N-acetyl-D-glucosamine:undecaprenyl-diphospho-N-acetylmuramoyl-L-alanyl-gamma-D-glutamyl-meso-2,6-diaminopimeloyl-D-alanyl-D-alanine 4-beta-N-acetylglucosaminlytransferase, EC 2.4.1.227
   H(+) + N-acetylmuramoyl-L-alanyl-D-glutamyl-meso-2,6-diaminopimelyl-D-alanyl-D-alanine-diphosphoundecaprenyl-N-acetylglucosamine + UDP ⇌ N-acetylmuramoyl-L-alanyl-D-glutamyl-meso-2,6-diaminopimelyl-D-alanyl-D-alanine-diphosphoundecaprenol + UDP-N-acetyl-alpha-D-glucosamine(2-)  (intracellular)
   Genes: SAPIG1419

13. Phosphoenolpyruvate:UDP-N-acetyl-D-glucosamine 1-carboxyvinyl-transferase, EC 2.5.1.7
   UDP-N-acetyl-alpha-D-glucosamine(2-) + phosphoenolpyruvate ⇌ UDP-N-acetyl-3-O-(1-carboxylatovinyl)-alpha-D-glucosamine + phosphate  (intracellular)
   Genes: SAPIG2142 or SAPIG2166

14. UDP-N-acetyl-D-glucosamine:N-acetyl-alpha-D-muramyl(oyl-L-Ala-gamma-D-Glu-L-Lys-D-Ala-D-Ala)-diphosphoundecaprenol 4-beta-N-acetylglucosaminlytransferase, EC 2.4.1.227
   H(+) + undecaprenyldiphosphonato-N-acetyl-(N-acetylglucosaminyl)muramoyl-L-alanyl-gamma-D-glutamyl-L-lysyl-D-alanyl-D-alanine + UDP ⇌ undecaprenyldiphosphonato-N-acetylmuramoyl-L-alanyl-D-gamma-glutamyl-L-lysyl-D-alanyl-D-alanine + UDP-N-acetyl-alpha-D-glucosamine(2-)  (intracellular)
   Genes: SAPIG1419

15. glycyl-tRNA:undecaprenyl-diphospho-N-acetylmuramoyl-(N-acetylglucosamine)-L-alanyl-D-isoglutaminyl-L-lysyl-D-alanyl-D-alanine N6-glycyltransferase, EC 2.3.2.16
   undecaprenyldiphospho-N-acetyl-(N-acetylglucosaminyl)muramoyl-L-alanyl-D-isoglutaminyl-L-lysyl-D-alanyl-D-alanine + glycyl-tRNA(Gly) ⇌ undecaprenyldiphospho-N-acetyl-(N-acetylglucosaminyl)muramoyl-L-alanyl-D-isoglutaminyl-(glycyl)-L-lysyl-D-alanyl-D-alanine + tRNA(Gly)  (intracellular)
   Genes: SAPIG2314

16. glycyl-tRNA:undecaprenyl-diphospho-N-acetylmuramoyl-(N-acetylglucosamine)-L-alanyl-D-isoglutaminyl-L-lysyl-(glycyl)-D-alanyl-D-alanine glycyltransferase, EC 2.3.2.17
   undecaprenyldiphospho-N-acetyl-(N-acetylglucosaminyl)muramoyl-L-alanyl-D-isoglutaminyl-(glycyl)-L-lysyl-D-alanyl-D-alanine + 2 glycyl-tRNA(Gly) ⇌ undecaprenyldiphospho-N-acetyl-(N-acetylglucosaminyl)muramoyl-L-alanyl-D-isoglutaminyl-(glycyl)3-L-lysyl-D-alanyl-D-alanine + 2 tRNA(Gly)  (intracellular)
   Genes: SAPIG1375

17. glycyl-tRNA:undecaprenyl-diphospho-N-acetylmuramoyl-(N-acetylglucosamine)-L-alanyl-D-isoglutaminyl-L-lysyl-(glycyl)3-D-alanyl-D-alanine glycyltransferase, EC 2.3.2.18
   undecaprenyldiphospho-N-acetyl-(N-acetylglucosaminyl)muramoyl-L-alanyl-D-isoglutaminyl-(glycyl)3-L-lysyl-D-alanyl-D-alanine + 2 glycyl-tRNA(Gly) ⇌ undecaprenyldiphospho-N-acetyl-(N-acetylglucosaminyl)muramoyl-L-alanyl-D-isoglutaminyl-(glycyl)5-L-lysyl-D-alanyl-D-alanine + 2 tRNA(Gly)  (intracellular)
   Genes: SAPIG1376

Genes: SAPIG2123, SAPIG1793, SAPIG1180, SAPIG2124, SAPIG2142, SAPIG2166, SAPIG0814, SAPIG0761, SAPIG1419, SAPIG1179, SAPIG1014, SAPIG2314, SAPIG1375, SAPIG1376